A KEGG organism pathway
Organism: Francisella philomiragia O#319-029 (Prokaryotes > Bacteria > other Gammaproteobacteria > Francisella)
Derived from the reference map by orthology, which does not show that the pathway is active here.

## Genes
BF30_1128: outer membrane efflux family protein [K12340]
secD (BF30_1784): export membrane protein SecD [K03072]
secF (BF30_1785): export membrane protein SecF [K03074]
secE (BF30_1279): preprotein translocase, SecE subunit [K03073]
secG (BF30_1209): preprotein translocase, SecG subunit [K03075]
secY (BF30_767): preprotein translocase, SecY subunit [K03076]
yajC (BF30_1783): preprotein translocase, YajC subunit [K03210]
yidC (BF30_970): membrane protein insertase, YidC/Oxa1 family [K03217]
secA (BF30_322): preprotein translocase, SecA subunit [K03070; EC 7.4.2.8]
ftsY (BF30_1256): signal recognition particle-docking protein FtsY [K03110]
secB (BF30_912): protein-export chaperone SecB [K03071]
secB (BF30_1374): protein-export chaperone SecB [K03071]
ffh (BF30_25): signal recognition particle protein [K03106; EC 3.6.5.4]

The pathway described above: Bacterial secretion system - Francisella philomiragia O#319-029
KEGG pathway fpi03070
Class: Environmental Information Processing > Membrane transport

Gram-negative bacteria secrete a wide range of proteins whose functions include biogenesis of organelles, such as pilli and flagella, nutrient acquisition, virulence, and efflux of drugs and other toxins. Six distinct secretion systems have been shown to mediate protein export through the inner and outer membranes of Gram-negative bacteria. These pathways are highly conserved throughout the Gram-negative bacterial species. In Gram-positive bacteria, secreted proteins are commonly translocated across the single membrane by the Sec pathway or the two-arginine (Tat) pathway.
